One subsystem of bin_009 (David-Lee86/min-com-choc), a genome-scale metabolic model of an organism or community that the file does not name: 12 reactions and 13 genes.

- 2-phospho-D-glycerate ⇌ 3-phospho-D-glycerate in the cytosol. 2-Phospho-D-glycerate 2,3-phosphomutase, no gene assigned.
- 3-phospho-D-glycerate + ATP ⇌ 3-phospho-D-glyceroyl phosphate + ADP in the cytosol. ATP:3-phospho-D-glycerate 1-phosphotransferase, encoded by bin_009_contig4_47990_49213_-.
- D-glyceraldehyde 3-phosphate + phosphate + NAD+ ⇌ H+ + 3-phospho-D-glyceroyl phosphate + NADH in the cytosol. D-Glyceraldehyde-3-phosphate:NAD+ oxidoreductase(phosphorylating), encoded by bin_009_contig4_49213_50235_-.
- 2-phospho-D-glycerate ⇌ 3-phospho-D-glycerate in the cytosol. 2-Phospho-D-glycerate 2,3-phosphomutase, encoded by (bin_009_contig12_198128_199090_+) or (bin_009_contig12_197554_198063_+).
- 2-phospho-D-glycerate ⇌ phosphoenolpyruvate + H2O in the cytosol. 2-Phospho-D-glycerate hydro-lyase, encoded by (bin_009_contig12_80883_81464_+) or (bin_009_contig12_80188_80793_+).
- H+ + phosphoenolpyruvate + ADP → pyruvate + ATP in the cytosol. ATP:pyruvate O2-phosphotransferase, encoded by (bin_009_contig23_15353_15487_+) or (bin_009_contig23_14052_15338_+).
- H2O + pyruvate + ATP ⇌ 2 H+ + phosphate + phosphoenolpyruvate + AMP in the cytosol. ATP:pyruvate,water phosphotransferase, no gene assigned.
- α-D-glucose 6-phosphate ⇌ β-D-fructofuranose 6-phosphate in the cytosol. beta-D-Glucose 6-phosphate ketol-isomerase, encoded by bin_009_contig3_28293_31148_+.
- ATP + β-D-fructofuranose 6-phosphate → H+ + ADP + β-D-fructofuranose 1,6-bisphosphate in the cytosol. 6-phosphofructokinase, no gene assigned.
- β-D-fructofuranose 1,6-bisphosphate + H2O → β-D-fructofuranose 6-phosphate + phosphate in the cytosol. D-fructose 1,6-diphosphatase, encoded by bin_009_contig15_282085_283086_+.
- β-D-fructofuranose 1,6-bisphosphate ⇌ glycerone phosphate + D-glyceraldehyde 3-phosphate in the cytosol. 1,6-Diphosphofructose aldolase, encoded by (bin_009_contig20_79535_79807_+) or (bin_009_contig20_79734_80189_+).
- D-glyceraldehyde 3-phosphate ⇌ glycerone phosphate in the cytosol. D-Glyceraldehyde-3-phosphate ketol-isomerase, encoded by bin_009_contig7_36227_36982_+.

Subsystem: glycolysis I (from glucose 6-phosphate)